# Nucleotide excision repair - Streptococcus pneumoniae AP200 (serotype 11A)
KEGG pathway snp03420
Organism: Streptococcus pneumoniae AP200 (serotype 11A) (Prokaryotes > Bacteria > Bacilli > Streptococcus)
Projected from a reference pathway through KEGG orthologs, so not all of it need apply to this organism.
Class: Genetic Information Processing > Replication and repair

Nucleotide excision repair (NER) is a mechanism to recognize and repair bulky DNA damage caused by compounds, environmental carcinogens, and exposure to UV-light. In humans hereditary defects in the NER pathway are linked to at least three diseases: xeroderma pigmentosum (XP), Cockayne syndrome (CS), and trichothiodystrophy (TTD). The repair of damaged DNA involves at least 30 polypeptides within two different sub-pathways of NER known as transcription-coupled repair (TCR-NER) and global genome repair (GGR-NER). TCR refers to the expedited repair of lesions located in the actively transcribed strand of genes by RNA polymerase II (RNAP II). In GGR-NER the first step of damage recognition involves XPC-hHR23B complex together with XPE complex (in prokaryotes, uvrAB complex). The following steps of GGR-NER and TCR-NER are similar.

Genes:
- SPAP_0006: Transcription-repair coupling factor (superfamily II helicase) [K03723; EC 5.6.2.4]
- SPAP_0239: Excinuclease ATPase subunit [K03701]
- SPAP_1263: Helicase subunit of the DNA excision repair complex [K03702]
- SPAP_0604: Nuclease subunit of the excinuclease complex [K03703]
- SPAP_1105: Superfamily I DNA and RNA helicase [K03657; EC 5.6.2.4]
- SPAP_0083: DNA polymerase I - 3'-5' exonuclease and polymerase domains [K02335; EC 2.7.7.7]
- SPAP_1076: NAD-dependent DNA ligase (contains BRCT domain type II) [K01972; EC 6.5.1.2]
